carveme_com (YunliEricHsieh/IMIC): Reactions with no subsystem (part 4 of 64)
Organism: an organism or community that the file does not name
20797 reactions and 10497 genes.

reaction | equation | compartment | EC | gene rule | PMID
GMP synthase | Xanthosine 5'-phosphate + ATP + L-Glutamine + H2O → 2 H+ + Diphosphate + GMP + AMP + L-Glutamate | cytosol_4 | - | HLX46_RS04435 | -
Phosphoribosylpyrophosphate synthetase | H+ + 5-Phospho-alpha-D-ribose 1-diphosphate + AMP → Alpha-D-Ribose 5-phosphate + ATP | cytosol_4 | - | - | -
Pseudouridylate synthase | Alpha-D-Ribose 5-phosphate + Uracil → Pseudouridine 5 phosphate + H2O | cytosol_4 | - | HLX46_RS09495 or HLX46_RS12235 | -
Ribose 5-phosphate phosphatase | Alpha-D-Ribose 5-phosphate + H2O → D-Ribose + Phosphate | cytosol_4 | - | - | -
Ribose-5-phosphate isomerase | Alpha-D-Ribose 5-phosphate → D-Ribulose 5-phosphate | cytosol_4 | - | (HLX46_RS02110 and HLX46_RS02120 and HLX46_RS08035) or (HLX46_RS02110 and HLX46_RS02115 and HLX46_RS02120 and HLX46_RS08035) | -
Ribose-5-phosphate isomerase | D-Ribulose 5-phosphate → Alpha-D-Ribose 5-phosphate | cytosol_4 | - | HLX46_RS07635 or HLX46_RS12690 | -
Ribulose 5-phosphate 3-epimerase | D-Xylulose 5-phosphate → D-Ribulose 5-phosphate | cytosol_4 | - | HLX46_RS05625 | -
Fructose-bisphosphate aldolase | Glyceraldehyde 3-phosphate + Dihydroxyacetone phosphate → D-Fructose 1,6-bisphosphate | cytosol_4 | - | HLX46_RS07500 | -
Fructose-bisphosphatase | D-Fructose 1,6-bisphosphate + H2O → D-Fructose 6-phosphate + Phosphate | cytosol_4 | - | HLX46_RS00750 or (HLX46_RS00755 and HLX46_RS00750) | -
Transaldolase | D-Fructose 6-phosphate + D-Erythrose 4-phosphate → Sedoheptulose 7-phosphate + Glyceraldehyde 3-phosphate | cytosol_4 | - | HLX46_RS11980 | -
Transketolase | D-Fructose 6-phosphate + Glyceraldehyde 3-phosphate → D-Xylulose 5-phosphate + D-Erythrose 4-phosphate | cytosol_4 | - | - | -
Triose-phosphate isomerase | Glyceraldehyde 3-phosphate → Dihydroxyacetone phosphate | cytosol_4 | - | - | -
Triose-phosphate isomerase | Dihydroxyacetone phosphate → Glyceraldehyde 3-phosphate | cytosol_4 | - | HLX46_RS03080 or (HLX46_RS03075 and HLX46_RS03080) | -
Phosphogluconate phosphatase | 6-Phospho-D-gluconate + H2O → D Gluconate + Phosphate | cytosol_4 | - | - | -
Gluconokinase | ATP + D Gluconate → H+ + ADP + 6-Phospho-D-gluconate | cytosol_4 | - | HLX46_RS03930 | -
Glucose 6-phosphate dehydrogenase | H+ + 6-phospho-D-glucono-1,5-lactone + Nicotinamide adenine dinucleotide phosphate - reduced → D-Glucose 6-phosphate + Nicotinamide adenine dinucleotide phosphate | cytosol_4 | - | HLX46_RS09100 | -
Glucose-6-phosphate phosphatase | D-Glucose 6-phosphate + H2O → D-Glucose + Phosphate | cytosol_4 | - | HLX46_RS02285 or HLX46_RS11990 | -
Hexokinase (D-glucose:ATP) | D-Glucose + ATP → H+ + D-Glucose 6-phosphate + ADP | cytosol_4 | - | HLX46_RS02300 or HLX46_RS09110 | -
Myo Inositol 1 phosphate synthase | D-Glucose 6-phosphate → 1D-myo-Inositol 1-phosphate | cytosol_4 | - | - | -
Myo-inositol 1-phosphatase | 1D-myo-Inositol 1-phosphate + H2O → Myo-Inositol + Phosphate | cytosol_4 | - | - | -
Inositol 2-dehydrogenase | Myo-Inositol + Nicotinamide adenine dinucleotide → H+ + Nicotinamide adenine dinucleotide - reduced + 2-Inosose | cytosol_4 | - | HLX46_RS06015 | -
2-Inosose dehydratase | 2-Inosose → H2O + D-2,3-Diketo 4-deoxy-epi-inositol | cytosol_4 | - | HLX46_RS05570 or HLX46_RS12885 or HLX46_RS14335 or (HLX46_RS13100 and HLX46_RS14335) | -
D-2,3-Diketo 4-deoxy-epi-inositol dehydratase | H2O + D-2,3-Diketo 4-deoxy-epi-inositol → H+ + 2-Deoxy-5-keto-D-gluconic acid | cytosol_4 | - | HLX46_RS06995 or HLX46_RS09890 or HLX46_RS10070 | -
2-Deoxy-5-Keto-D-gluconate kinase | ATP + 2-Deoxy-5-keto-D-gluconic acid → H+ + ADP + 2-Deoxy-5-keto-D-gluconic acid 6-phosphate | cytosol_4 | - | HLX46_RS01840 or HLX46_RS11925 | -
2-Deoxy-5-keto-D-gluconate 6-phosphate aldolase | 2-Deoxy-5-keto-D-gluconic acid 6-phosphate → Malonate semialdehyde + Dihydroxyacetone phosphate | cytosol_4 | - | - | -
Methylmalonate-semialdehyde dehydrogenase (malonic semialdehyde) | Malonate semialdehyde + Coenzyme A + Nicotinamide adenine dinucleotide → Nicotinamide adenine dinucleotide - reduced + Acetyl-CoA + CO2 | cytosol_4 | - | HLX46_RS11195 and HLX46_RS11205 | -
MNXR153509_c4_r | 7 H+ + 7 Nicotinamide adenine dinucleotide - reduced + Diphosphate + 8 Acetyl-CoA + 7 Flavin adenine dinucleotide reduced + AMP → Hexadecanoate (n-C16:0) + 7 Flavin adenine dinucleotide oxidized + ATP + 8 Coenzyme A + 7 Nicotinamide adenine dinucleotide + 7 H2O | cytosol_4 | - | - | -
Fatty acid synthase  n C180 | 3 H+ + Hexadecanoate (n-C16:0) + Malonyl CoA + 2 Nicotinamide adenine dinucleotide phosphate - reduced → CO2 + Octadecanoate (n-C18:0) + 2 Nicotinamide adenine dinucleotide phosphate + Coenzyme A + H2O | cytosol_4 | - | HLX46_RS09360 | -
Fatty acid synthase  n C181 | 4 H+ + Hexadecanoate (n-C16:0) + Malonyl CoA + O2 + 3 Nicotinamide adenine dinucleotide phosphate - reduced → Octadecenoate (n-C18:1) + CO2 + 3 Nicotinamide adenine dinucleotide phosphate + Coenzyme A + 3 H2O | cytosol_4 | - | HLX46_RS06235 or (HLX46_RS00755 and HLX46_RS00750) | -
Ketoinositol reductase | H+ + 2-Inosose + Nicotinamide adenine dinucleotide phosphate - reduced → Myo-Inositol + Nicotinamide adenine dinucleotide phosphate | cytosol_4 | - | HLX46_RS10585 | -
Inositol catabolic reactions  lumped | 2-Inosose + ATP → 2 H+ + Malonate semialdehyde + ADP + Dihydroxyacetone phosphate | cytosol_4 | - | HLX46_RS11175 or HLX46_RS13135 | -
1D-myo-inositol-3-phosphate lyase (isomerizing) | D-Glucose 6-phosphate → 1D-myo-Inositol 3-phosphate | cytosol_4 | - | - | -
1D-myo-Inositol 3-phosphate phosphohydrolase | 1D-myo-Inositol 3-phosphate + H2O → Myo-Inositol + Phosphate | cytosol_4 | - | - | -
1D-myo-inositol-3-phosphate lyase (isomerizing) | 1D-myo-Inositol 3-phosphate → D-Glucose 6-phosphate | cytosol_4 | - | HLX46_RS01860 | -
Glucose-6-phosphate isomerase | D-Glucose 6-phosphate → D-Fructose 6-phosphate | cytosol_4 | - | HLX46_RS01640 or HLX46_RS06410 | -
Alpha,alpha-trehalose-phosphate synthase (UDP-forming) | UDPglucose + D-Glucose 6-phosphate → H+ + UDP + Alpha,alpha'-Trehalose 6-phosphate | cytosol_4 | - | HLX46_RS10875 or HLX46_RS10880 | -
Trehalose-phosphatase | Alpha,alpha'-Trehalose 6-phosphate + H2O → Trehalose + Phosphate | cytosol_4 | - | HLX46_RS09960 | -
Maltose trehalose isomerase | Trehalose → Maltose | cytosol_4 | - | HLX46_RS14275 | -
Amylomaltase (maltotriose) | Maltotriose + Maltose → Maltotetraose + D-Glucose | cytosol_4 | - | HLX46_RS08545 | -
Amylomaltase (maltotetraose) | Maltotetraose + Maltose → Maltopentaose + D-Glucose | cytosol_4 | - | HLX46_RS12725 | -
Amylomaltase (maltopentaose) | Maltopentaose + Maltose → Maltohexaose + D-Glucose | cytosol_4 | - | HLX46_RS12725 | -
Amylomaltase (maltohexaose) | Maltohexaose + Maltose → Maltoheptaose + D-Glucose | cytosol_4 | - | HLX46_RS12725 | -
Maltodextrin phosphorylase (maltoheptaose) | Maltoheptaose + Phosphate → Maltohexaose + D-Glucose 1-phosphate | cytosol_4 | - | HLX46_RS06900 or HLX46_RS10990 | -
Maltodextrin phosphorylase (maltohexaose) | Maltohexaose + Phosphate → Maltopentaose + D-Glucose 1-phosphate | cytosol_4 | - | HLX46_RS10710 | -
Maltodextrin phosphorylase (maltopentaose) | Maltopentaose + Phosphate → Maltotetraose + D-Glucose 1-phosphate | cytosol_4 | - | HLX46_RS12755 | -
Maltooligosyltrehalose synthase (maltotetraose) | Maltotetraose → Maltosyltrehalose | cytosol_4 | - | HLX46_RS07480 or HLX46_RS13685 | -
Maltooligosyltrehalose trehalohydrolase (maltosyltrehalose) | H2O + Maltosyltrehalose → Maltose + Trehalose | cytosol_4 | - | HLX46_RS11100 | -
RXN-12960 | Maltose + ATP → H+ + ADP + Alpha-maltose 1-phosphate | cytosol_4 | - | - | -
Maltosyltransferase  4 units specific | 2 Alpha-maltose 1-phosphate → 2 Phosphate + Glycogen 4 units linear glucan | cytosol_4 | - | HLX46_RS03805 | -
Glycogen phosphorylase  4 units | 4 Phosphate + Glycogen 4 units linear glucan → 4 D-Glucose 1-phosphate | cytosol_4 | - | HLX46_RS10875 or HLX46_RS10880 or HLX46_RS13745 or (HLX46_RS00065 and HLX46_RS01320) or (HLX46_RS10140 and HLX46_RS10880) or (HLX46_RS10140 and HLX46_RS10145 and HLX46_RS10150 and HLX46_RS10880) | -
Glucose-1-phosphatase | D-Glucose 1-phosphate + H2O → D-Glucose + Phosphate | cytosol_4 | - | HLX46_RS14000 | -
Xylose isomerase | D-Glucose → D-Fructose | cytosol_4 | - | HLX46_RS09960 | -
Xylose isomerase | D-Fructose → D-Glucose | cytosol_4 | - | HLX46_RS09960 | -
UTP-glucose-1-phosphate uridylyltransferase (irreversible) | H+ + UTP + D-Glucose 1-phosphate → Diphosphate + UDPglucose | cytosol_4 | - | HLX46_RS00090 | -
UDPglucose 4-epimerase | UDPglucose → UDPgalactose | cytosol_4 | - | HLX46_RS00910 | -
Galactose 1 phosphate uridylyltransferase | Diphosphate + UDPgalactose → H+ + UTP + Alpha-D-Galactose 1-phosphate | cytosol_4 | - | HLX46_RS07725 | -
CTP synthase  NH3 | UTP + ATP + Ammonia → 2 H+ + CTP + ADP + Phosphate | cytosol_4 | - | HLX46_RS05920 | -
CDP-diacylglycerol synthetase (n-C12:0) | H+ + CTP + 1,2-didodecanoyl-sn-glycerol 3-phosphate → Diphosphate + CDP-1,2-didodecanoylglycerol | cytosol_4 | - | HLX46_RS06575 | -
CDP-diacylglycerol synthetase (n-C14:0) | H+ + CTP + 1,2-ditetradecanoyl-sn-glycerol 3-phosphate → Diphosphate + CDP-1,2-ditetradecanoylglycerol | cytosol_4 | - | HLX46_RS04000 | -
CDP-diacylglycerol synthetase (n-C14:1) | H+ + CTP + 1,2-ditetradec-7-enoyl-sn-glycerol 3-phosphate → Diphosphate + CDP-1,2-ditetradec-7-enoylglycerol | cytosol_4 | - | - | -
CDP-diacylglycerol synthetase (n-C16:0) | H+ + CTP + 1,2-dihexadecanoyl-sn-glycerol 3-phosphate → Diphosphate + CDP-1,2-dihexadecanoylglycerol | cytosol_4 | - | - | -
CDP-diacylglycerol synthetase (C16:0, C19:0) | H+ + CTP + 1,2-sn-glycerol 3-phosphate → Diphosphate + Cdp diacylglycerol (C16:0, C19:0) | cytosol_4 | - | - | -
CDP-Diacylglycerol pyrophostatase (C16:0, C19:0) | H2O + Cdp diacylglycerol (C16:0, C19:0) → 2 H+ + CMP + 1,2-sn-glycerol 3-phosphate | cytosol_4 | - | - | -
CDP-diacylglycerol synthetase (n-C16:1) | H+ + CTP + 1,2-dihexadec-9-enoyl-sn-glycerol 3-phosphate → Diphosphate + CDP-1,2-dihexadec-9-enoylglycerol | cytosol_4 | - | HLX46_RS00290 | -
CDP-diacylglycerol synthetase (n-C18:0) | H+ + CTP + 1,2-dioctadecanoyl-sn-glycerol 3-phosphate → Diphosphate + CDP-1,2-dioctadecanoylglycerol | cytosol_4 | - | HLX46_RS00290 | -
CDP-diacylglycerol synthetase (n-C18:1) | H+ + CTP + 1,2-dioctadec-11-enoyl-sn-glycerol 3-phosphate → Diphosphate + CDP-1,2-dioctadec-11-enoylglycerol | cytosol_4 | - | HLX46_RS10175 | -
DASYN190190 | H+ + CTP + 1,2-sn-glycerol 3-phosphate → Diphosphate + Cdp diacylglycerol (C19:0, C19:0) | cytosol_4 | - | HLX46_RS03250 or HLX46_RS04440 | -
CDAPPA190 | H2O + Cdp diacylglycerol (C19:0, C19:0) → 2 H+ + CMP + 1,2-sn-glycerol 3-phosphate | cytosol_4 | - | HLX46_RS01205 or HLX46_RS12350 | -
DCTP deaminase | H+ + CTP + H2O → UTP + Ammonia | cytosol_4 | - | HLX46_RS12505 | -
CTP synthase (glutamine) | UTP + ATP + L-Glutamine + H2O → 2 H+ + CTP + ADP + L-Glutamate + Phosphate | cytosol_4 | - | HLX46_RS00590 and HLX46_RS02045 and HLX46_RS03305 and HLX46_RS08185 | -
Nucleoside-triphosphatase (CTP) | CTP + H2O → H+ + CDP + Phosphate | cytosol_4 | - | HLX46_RS02360 | -
Nucleoside-diphosphate kinase (ATP:CDP) | CDP + ATP → CTP + ADP | cytosol_4 | - | HLX46_RS10500 | -
Nucleoside triphosphate pyrophosphorylase (ctp) | CTP + H2O → H+ + Diphosphate + CMP | cytosol_4 | - | HLX46_RS06055 | -
Ribonucleoside triphosphate reductase  CTP | CTP + Reduced thioredoxin → DCTP + Oxidized thioredoxin + H2O | cytosol_4 | - | HLX46_RS14365 | -
DCTP deaminase | H+ + DCTP + H2O → DUTP + Ammonia | cytosol_4 | - | HLX46_RS01230 | -
DUTP diphosphatase | DUTP + H2O → H+ + Diphosphate + DUMP | cytosol_4 | - | HLX46_RS11430 | -
Thymidylate synthase | 5,10-Methylenetetrahydrofolate + DUMP → DTMP + 7,8-Dihydrofolate | cytosol_4 | - | HLX46_RS08980 | -
DTMP kinase | DTMP + ATP → DTDP + ADP | cytosol_4 | - | HLX46_RS01230 or HLX46_RS08465 or HLX46_RS11430 | -
Nucleoside-diphosphate kinase (ATP:dTDP) | DTDP + ATP → DTTP + ADP | cytosol_4 | - | HLX46_RS08310 | -
Nucleoside triphosphate pyrophosphorylase (dttp) | DTTP + H2O → H+ + Diphosphate + DTMP | cytosol_4 | - | HLX46_RS09940 | -
Nucleoside-diphosphate kinase (ATP:dTDP) | DTTP + ADP → DTDP + ATP | cytosol_4 | - | HLX46_RS01500 | -
DTMP kinase | DTDP + ADP → DTMP + ATP | cytosol_4 | - | HLX46_RS11430 | -
Thymidylate synthase (FAD dependent) | H+ + 5,10-Methylenetetrahydrofolate + DUMP + Nicotinamide adenine dinucleotide phosphate - reduced → 5,6,7,8-Tetrahydrofolate + DTMP + Nicotinamide adenine dinucleotide phosphate | cytosol_4 | - | HLX46_RS08980 | -
Dihydrofolate reductase | 5,6,7,8-Tetrahydrofolate + Nicotinamide adenine dinucleotide phosphate → H+ + 7,8-Dihydrofolate + Nicotinamide adenine dinucleotide phosphate - reduced | cytosol_4 | - | HLX46_RS01230 or HLX46_RS01240 or HLX46_RS11430 | -
Nucleoside-diphosphate kinase (ATP:dUDP) | ADP + DUTP → ATP + DUDP | cytosol_4 | - | none (spontaneous) | -
Nucleoside-diphosphate kinase (ATP:dUDP) | ATP + DUDP → ADP + DUTP | cytosol_4 | - | HLX46_RS00490 | -
Nucleoside triphosphate pyrophosphorylase (dctp) | DCTP + H2O → H+ + Diphosphate + DCMP | cytosol_4 | - | HLX46_RS06055 | -
Cytidylate kinase (dCMP) | DCMP + ATP → ADP + DCDP | cytosol_4 | - | HLX46_RS01840 or HLX46_RS11925 | -
Nucleoside-diphosphate kinase (ATP:dCDP) | ATP + DCDP → DCTP + ADP | cytosol_4 | - | HLX46_RS01615 or HLX46_RS10115 | -
Nucleoside-diphosphate kinase (ATP:dCDP) | DCTP + ADP → ATP + DCDP | cytosol_4 | - | HLX46_RS13700 | -
Cytidylate kinase (dCMP) | ADP + DCDP → DCMP + ATP | cytosol_4 | - | HLX46_RS01230 | -
DCMP deaminase | DCMP + H2O → DUMP + Ammonia | cytosol_4 | - | HLX46_RS07725 | -
Thioredoxin reductase (NADPH) | H+ + Oxidized thioredoxin + Nicotinamide adenine dinucleotide phosphate - reduced → Nicotinamide adenine dinucleotide phosphate + Reduced thioredoxin | cytosol_4 | - | HLX46_RS03080 or (HLX46_RS03075 and HLX46_RS03080) | -
Phosphoadenylyl selenate reductase  thioredoxin | 3'-Phosphoadenylylselenate + Reduced thioredoxin → 2 H+ + Adenosine 3',5'-bisphosphate + Selenite + Oxidized thioredoxin | cytosol_4 | - | - | -
3',5'-bisphosphate nucleotidase | Adenosine 3',5'-bisphosphate + H2O → AMP + Phosphate | cytosol_4 | - | HLX46_RS12565 | -
Adenosine 5'-phosphosulfate reductase; | Adenosine 5'-phosphosulfate + Reduced thioredoxin → 2 H+ + Sulfite + AMP + Oxidized thioredoxin | cytosol_4 | - | HLX46_RS13320 | -
Sulfite reductase (NADPH2) | 5 H+ + Sulfite + 3 Nicotinamide adenine dinucleotide phosphate - reduced → Hydrogen sulfide + 3 Nicotinamide adenine dinucleotide phosphate + 3 H2O | cytosol_4 | - | HLX46_RS07175 or HLX46_RS08955 or HLX46_RS12345 | -
L-methionine-S-oxide reductase | L-Methionine Sulfoxide + Reduced thioredoxin → Oxidized thioredoxin + L-Methionine + H2O | cytosol_4 | - | HLX46_RS05530 | -
L-methionine-R-sulfoxide reductase | L-methionine-R-sulfoxide + Reduced thioredoxin → Oxidized thioredoxin + L-Methionine + H2O | cytosol_4 | - | HLX46_RS07475 | -
Phosphoadenylyl-sulfate reductase (thioredoxin) | 3'-Phosphoadenylyl sulfate + Reduced thioredoxin → 2 H+ + Adenosine 3',5'-bisphosphate + Sulfite + Oxidized thioredoxin | cytosol_4 | - | (HLX46_RS00550 and HLX46_RS08260) or (HLX46_RS00550 and HLX46_RS01130 and HLX46_RS08260) | -
Ribonucleoside-diphosphate reductase (ADP) | ADP + Reduced thioredoxin → Oxidized thioredoxin + DADP + H2O | cytosol_4 | - | HLX46_RS02060 or (HLX46_RS02050 and HLX46_RS02060) | -
Nucleoside-diphosphate kinase (ATP:dADP) | ATP + DADP → DATP + ADP | cytosol_4 | - | HLX46_RS01500 | -
Adenylate kinase (d form) | DATP + DAMP → 2 DADP | cytosol_4 | - | HLX46_RS00245 | -
Adenylate kinase (d form) | 2 DADP → DATP + DAMP | cytosol_4 | - | HLX46_RS10925 | -
Nucleoside triphosphate pyrophosphorylase (datp) | DATP + H2O → H+ + Diphosphate + DAMP | cytosol_4 | - | - | -
Nucleoside-diphosphate kinase (ATP:dADP) | DATP + ADP → ATP + DADP | cytosol_4 | - | HLX46_RS01190 or (HLX46_RS01185 and HLX46_RS01190) | -
Ribonucleoside-diphosphate reductase (GDP) | GDP + Reduced thioredoxin → DGDP + Oxidized thioredoxin + H2O | cytosol_4 | - | HLX46_RS02065 | -
Nucleoside-diphosphate kinase (ATP:dGDP) | ATP + DGDP → DGTP + ADP | cytosol_4 | - | HLX46_RS10710 | -
Nucleoside triphosphate pyrophosphorylase (dgtp) | DGTP + H2O → H+ + Diphosphate + DGMP | cytosol_4 | - | HLX46_RS01880 or HLX46_RS02360 | -
Deoxyguanylate kinase (dGMP:ATP) | ATP + DGMP → ADP + DGDP | cytosol_4 | - | - | -
Deoxyguanylate kinase (dGMP:ATP) | ADP + DGDP → ATP + DGMP | cytosol_4 | - | HLX46_RS03875 | -
Nucleoside triphosphate tripolyhydrolase | DGTP + H2O → Inorganic triphosphate + Deoxyguanosine | cytosol_4 | - | - | -
Adenylate kinase (Inorganic triphosphate) | Inorganic triphosphate + AMP → Diphosphate + ADP | cytosol_4 | - | HLX46_RS01420 or HLX46_RS02945 | -
Inorganic triphosphatase | Inorganic triphosphate + H2O → H+ + Diphosphate + Phosphate | cytosol_4 | - | HLX46_RS07715 | -
ATP deoxyguanosine 5'-phosphotransferase | ATP + Deoxyguanosine → H+ + ADP + DGMP | cytosol_4 | - | HLX46_RS02110 and HLX46_RS02115 and HLX46_RS02120 and HLX46_RS08035 | -
Nucleoside-diphosphate kinase (ATP:dGDP) | DGTP + ADP → ATP + DGDP | cytosol_4 | - | - | -
Ribonucleoside-diphosphate reductase (CDP) | CDP + Reduced thioredoxin → DCDP + Oxidized thioredoxin + H2O | cytosol_4 | - | HLX46_RS02065 | -
Ribonucleoside-diphosphate reductase (UDP) | UDP + Reduced thioredoxin → DUDP + Oxidized thioredoxin + H2O | cytosol_4 | - | HLX46_RS03365 | -
Ribonucleoside triphosphate reductase  ATP | ATP + Reduced thioredoxin → DATP + Oxidized thioredoxin + H2O | cytosol_4 | - | HLX46_RS00245 | -
Ribonucleoside triphosphate reductase  GTP | GTP + Reduced thioredoxin → DGTP + Oxidized thioredoxin + H2O | cytosol_4 | - | HLX46_RS14365 | -
Ribonucleoside triphosphate reductase  UTP | UTP + Reduced thioredoxin → DUTP + Oxidized thioredoxin + H2O | cytosol_4 | - | HLX46_RS14365 | -
Hydrogen peroxide reductase (thioredoxin) | Hydrogen peroxide + Reduced thioredoxin → Oxidized thioredoxin + 2 H2O | cytosol_4 | - | HLX46_RS10875 or HLX46_RS10880 | -
Nucleoside-diphosphate kinase (ATP:CDP) | CTP + ADP → CDP + ATP | cytosol_4 | - | HLX46_RS10500 | -
Ribonucleoside-diphosphate reductase (CDP) (glutaredoxin) | CDP + Glutaredoxin (reduced) → DCDP + H2O + Glutaredoxin (oxidized) | cytosol_4 | - | HLX46_RS11635 | -
Cytidylate kinase (CMP) | CDP + ADP → CMP + ATP | cytosol_4 | - | HLX46_RS07725 | -
Galactose 1 phosphate uridylyltransferase | H+ + UTP + Alpha-D-Galactose 1-phosphate → Diphosphate + UDPgalactose | cytosol_4 | - | HLX46_RS10990 | -
UDPglucose 4-epimerase | UDPgalactose → UDPglucose | cytosol_4 | - | HLX46_RS12550 | -
Nucleoside triphosphate pyrophosphorylase (utp) | UTP + H2O → H+ + Diphosphate + UMP | cytosol_4 | - | HLX46_RS13700 | -
Nucleoside-diphosphate kinase (ATP:UDP) | UTP + ADP → UDP + ATP | cytosol_4 | - | - | -
Glucose-1-phosphate adenylyltransferase | H+ + D-Glucose 1-phosphate + ATP → Diphosphate + ADPglucose | cytosol_4 | - | HLX46_RS12060 | -
Glycogen synthase  ADPGlc   4 units | 4 ADPglucose → 4 H+ + 4 ADP + Glycogen 4 units linear glucan | cytosol_4 | - | HLX46_RS14170 | -
Phosphoglucomutase | D-Glucose 1-phosphate → D-Glucose 6-phosphate | cytosol_4 | - | HLX46_RS01640 or HLX46_RS06410 | -
Phosphoglucomutase | D-Glucose 6-phosphate → D-Glucose 1-phosphate | cytosol_4 | - | HLX46_RS00075 or HLX46_RS11220 | -
Maltodextrin phosphorylase (maltopentaose) | Maltotetraose + D-Glucose 1-phosphate → Maltopentaose + Phosphate | cytosol_4 | - | HLX46_RS12580 | -
Maltodextrin phosphorylase (maltohexaose) | Maltopentaose + D-Glucose 1-phosphate → Maltohexaose + Phosphate | cytosol_4 | - | HLX46_RS03930 | -
Maltodextrin phosphorylase (maltoheptaose) | Maltohexaose + D-Glucose 1-phosphate → Maltoheptaose + Phosphate | cytosol_4 | - | HLX46_RS01325 | -
RXN-12960 | H+ + ADP + Alpha-maltose 1-phosphate → Maltose + ATP | cytosol_4 | - | - | -
Maltose trehalose isomerase | Maltose → Trehalose | cytosol_4 | - | HLX46_RS03445 | -
Mannose 6-phosphate phosphatase | D-Mannose 6-phosphate + H2O → D-Mannose + Phosphate | cytosol_4 | - | HLX46_RS08775 and HLX46_RS08770 and HLX46_RS14150 | -
Hexokinase (D-mannose:ATP) | D-Mannose + ATP → H+ + D-Mannose 6-phosphate + ADP | cytosol_4 | - | HLX46_RS11485 or HLX46_RS13720 | -
Phosphomannomutase | D-Mannose 6-phosphate → D-Mannose 1-phosphate | cytosol_4 | - | HLX46_RS02325 | -
Mannose 1 phosphate guanylyltransferase | H+ + GTP + D-Mannose 1-phosphate → Diphosphate + GDP-D-mannose | cytosol_4 | - | HLX46_RS01865 and HLX46_RS11950 and HLX46_RS12365 | -
GDP-mannose phyrophosphatase | GDP-D-mannose + H2O → 2 H+ + GMP + D-Mannose 1-phosphate | cytosol_4 | - | HLX46_RS01485 or HLX46_RS13200 | -
Mannose-1-phosphate guanylyltransferase (GDP) | H+ + GDP + D-Mannose 1-phosphate → GDP-D-mannose + Phosphate | cytosol_4 | - | HLX46_RS09185 | -
Phosphomannomutase | D-Mannose 1-phosphate → D-Mannose 6-phosphate | cytosol_4 | - | HLX46_RS08450 | -
Phosphoglucosamine mutase | D-Glucosamine 6-phosphate → D-Glucosamine 1-phosphate | cytosol_4 | - | HLX46_RS02225 or HLX46_RS07915 | -
Phosphoglucosamine mutase | D-Glucosamine 1-phosphate → D-Glucosamine 6-phosphate | cytosol_4 | - | HLX46_RS07240 | -
4HGLSD | 2 H+ + Nicotinamide adenine dinucleotide - reduced + L erythro 4 Hydroxyglutamate → L 4 Hydroxyglutamate semialdehyde + Nicotinamide adenine dinucleotide + H2O | cytosol_4 | - | - | -
4HGLSD | L 4 Hydroxyglutamate semialdehyde + Nicotinamide adenine dinucleotide + H2O → 2 H+ + Nicotinamide adenine dinucleotide - reduced + L erythro 4 Hydroxyglutamate | cytosol_4 | - | - | -
PHCHGS | L 4 Hydroxyglutamate semialdehyde → H+ + L 1 Pyrroline 3 hydroxy 5 carboxylate + H2O | cytosol_4 | - | HLX46_RS12755 | -
L-1-pyrroline-3-hydroxy-5-carboxylate dehydrogenase | Nicotinamide adenine dinucleotide + L 1 Pyrroline 3 hydroxy 5 carboxylate + 2 H2O → H+ + Nicotinamide adenine dinucleotide - reduced + L erythro 4 Hydroxyglutamate | cytosol_4 | - | HLX46_RS00270 or HLX46_RS09960 | -
PHCHGS | H+ + L 1 Pyrroline 3 hydroxy 5 carboxylate + H2O → L 4 Hydroxyglutamate semialdehyde | cytosol_4 | - | HLX46_RS10875 or HLX46_RS10880 | -
Trans-4-Hydroxy-L-proline:NAD+ 5-oxidoreductase Arginine and proline metabolism EC:1.5.1.2 | 2 H+ + Nicotinamide adenine dinucleotide - reduced + L 1 Pyrroline 3 hydroxy 5 carboxylate → Trans 4 Hydroxy L proline + Nicotinamide adenine dinucleotide | cytosol_4 | - | HLX46_RS12800 | -
4 hydroxyproline epimerase | Trans 4 Hydroxy L proline → Cis 4 Hydroxy D proline | cytosol_4 | - | - | -
4 hydroxyproline epimerase | Cis 4 Hydroxy D proline → Trans 4 Hydroxy L proline | cytosol_4 | - | HLX46_RS01235 or HLX46_RS01175 or HLX46_RS11440 | -
Trans-4-Hydroxy-L-proline:NAD+ 5-oxidoreductase Arginine and proline metabolism EC:1.5.1.2 | Trans 4 Hydroxy L proline + Nicotinamide adenine dinucleotide → 2 H+ + Nicotinamide adenine dinucleotide - reduced + L 1 Pyrroline 3 hydroxy 5 carboxylate | cytosol_4 | - | HLX46_RS05315 or HLX46_RS13235 | -
Aromatic amino acid aminotransferase phenylalanine | Phenylpyruvate + L-Tryptophan → Indolepyruvate + L-Phenylalanine | cytosol_4 | - | - | -
Aromatic amino acid aminotransferase tryptophan | Indolepyruvate + L-Isoleucine → (S)-3-Methyl-2-oxopentanoate + L-Tryptophan | cytosol_4 | - | - | -
Aromatic amino acid aminotransferase tyrosine | (S)-3-Methyl-2-oxopentanoate + L-Tyrosine → 3-(4-Hydroxyphenyl)pyruvate + L-Isoleucine | cytosol_4 | - | - | -
Aromatic amino acid aminotransferase tyrosine | 3-(4-Hydroxyphenyl)pyruvate + L-Isoleucine → (S)-3-Methyl-2-oxopentanoate + L-Tyrosine | cytosol_4 | - | - | -
Thiazole phosphate synthesis | ATP + 1-deoxy-D-xylulose 5-phosphate + L-Cysteine + L-Tyrosine → H+ + 4-Hydroxy-benzyl alcohol + Diphosphate + L-Alanine + CO2 + AMP + 4-Methyl-5-(2-phosphoethyl)-thiazole + H2O | cytosol_4 | - | HLX46_RS07165 or HLX46_RS07170 | -
MNXR171833_c4 | 4-Hydroxy-benzyl alcohol + CO2 → H+ + MNXM4368 | cytosol_4 | - | - | -
MNXR109830_c4 | CO2 + MNXM4368 → 3-(4-Hydroxyphenyl)pyruvate + O2 | cytosol_4 | - | - | -
Aromatic amino acid aminotransferase tyrosine | 3-(4-Hydroxyphenyl)pyruvate + L-Phenylalanine → Phenylpyruvate + L-Tyrosine | cytosol_4 | - | - | -
Thiazole phosphate synthesis | S-Adenosyl-L-methionine + ATP + 1-deoxy-D-xylulose 5-phosphate + L-Cysteine + Nicotinamide adenine dinucleotide phosphate - reduced + L-Tyrosine → H+ + 4-Cresol + Diphosphate + 5'-Deoxyadenosine + L-Alanine + CO2 + Nicotinamide adenine dinucleotide phosphate + AMP + L-Methionine + 4-Methyl-5-(2-phosphoethyl)-thiazole + 2 H2O | cytosol_4 | - | HLX46_RS10915 | -
Gly-Try aminopeptidase | H+ + Glycine + L-Tyrosine → Gly-Tyr + H2O | cytosol_4 | - | HLX46_RS05885 or HLX46_RS06105 | -
Gly-Try aminopeptidase | Gly-Tyr + H2O → H+ + Glycine + L-Tyrosine | cytosol_4 | - | HLX46_RS05540 | -
Aminopeptidase | Glycine + L-Glutamine → Gly-Gln + H2O | cytosol_4 | - | - | -
Aminopeptidase | Gly-Gln + H2O → Glycine + L-Glutamine | cytosol_4 | - | HLX46_RS12485 | -
Glycine hydroxymethyltransferase, reversible | 5,10-Methylenetetrahydrofolate + Glycine + H2O → 5,6,7,8-Tetrahydrofolate + L-Serine | cytosol_4 | - | none (spontaneous) | -
Gly-Cys aminopeptidase | H+ + Glycine + L-Cysteine → Gly-Cys + H2O | cytosol_4 | - | - | -
Gly-Cys aminopeptidase | Gly-Cys + H2O → H+ + Glycine + L-Cysteine | cytosol_4 | - | HLX46_RS00560 | -
Gly-Phe aminopeptidase | H+ + Glycine + L-Phenylalanine → Gly-Phe + H2O | cytosol_4 | - | HLX46_RS01225 | -
Gly-Phe aminopeptidase | Gly-Phe + H2O → H+ + Glycine + L-Phenylalanine | cytosol_4 | - | HLX46_RS10875 or HLX46_RS10880 | -
L-phenylalanine oxidoreductase (decarboxylating) | O2 + L-Phenylalanine → CO2 + 2 Phenylacetamide + H2O | cytosol_4 | - | - | -
Amidase | 2 Phenylacetamide + H2O → H+ + Ammonia + Phenylacetic acid | cytosol_4 | - | HLX46_RS12725 | -
Phenylacetate-CoA ligase | ATP + Coenzyme A + Phenylacetic acid → Diphosphate + Phenylacetyl-CoA + AMP | cytosol_4 | - | - | -
Ring 1,2-phenylacetyl-CoA epoxidase (NADPH) | H+ + Phenylacetyl-CoA + O2 + Nicotinamide adenine dinucleotide phosphate - reduced → Ring 1,2-epoxyphenylacetyl-CoA + Nicotinamide adenine dinucleotide phosphate + H2O | cytosol_4 | - | - | -
Ring 1,2-epoxyphenylacetyl-CoA isomerase (oxepin-CoA forming) | Ring 1,2-epoxyphenylacetyl-CoA → 2-oxepin-2(3H)-ylideneacetyl-CoA | cytosol_4 | - | HLX46_RS09360 | -
Oxepin-CoA hydrolase/ 3-oxo-5,6-dehydrosuberyl-CoA semialdehyde dehydrogenase (NADP+) | Nicotinamide adenine dinucleotide phosphate + 2 H2O + 2-oxepin-2(3H)-ylideneacetyl-CoA → 2 H+ + Nicotinamide adenine dinucleotide phosphate - reduced + 3-oxo-5,6-dehydrosuberyl-CoA | cytosol_4 | - | HLX46_RS00945 | -
3-oxo-5,6-dehydrosuberyl-CoA thiolase | Coenzyme A + 3-oxo-5,6-dehydrosuberyl-CoA → Acetyl-CoA + 2,3-dehydroadipyl-CoA | cytosol_4 | - | HLX46_RS01640 or HLX46_RS06410 | -
2,3-dehydroadipyl-CoA hydratase | H2O + 2,3-dehydroadipyl-CoA → (3S)-3-Hydroxyadipyl-CoA | cytosol_4 | - | HLX46_RS14365 | -
3-hydroxyadipyl-CoA dehydrogenase (NAD+) | (3S)-3-Hydroxyadipyl-CoA + Nicotinamide adenine dinucleotide → H+ + Nicotinamide adenine dinucleotide - reduced + 3-Oxoadipyl-CoA | cytosol_4 | - | - | -
3-hydroxyadipyl-CoA dehydrogenase (NAD+) | H+ + Nicotinamide adenine dinucleotide - reduced + 3-Oxoadipyl-CoA → (3S)-3-Hydroxyadipyl-CoA + Nicotinamide adenine dinucleotide | cytosol_4 | - | HLX46_RS01825 | -
2,3-dehydroadipyl-CoA hydratase | (3S)-3-Hydroxyadipyl-CoA → H2O + 2,3-dehydroadipyl-CoA | cytosol_4 | - | HLX46_RS11990 | -
Ring 1,2-epoxyphenylacetyl-CoA isomerase (oxepin-CoA forming) | 2-oxepin-2(3H)-ylideneacetyl-CoA → Ring 1,2-epoxyphenylacetyl-CoA | cytosol_4 | - | - | -
Phenylacetyl-CoA thioesterase | Phenylacetyl-CoA + H2O → H+ + Coenzyme A + Phenylacetic acid | cytosol_4 | - | - | -
Aldehyde dehydrogenase (phenylacetaldehyde, NAD) | 2 H+ + Nicotinamide adenine dinucleotide - reduced + Phenylacetic acid → Phenylacetaldehyde + Nicotinamide adenine dinucleotide + H2O | cytosol_4 | - | HLX46_RS12725 | -
Aryl alcohol dehydrogenase | Nicotinamide adenine dinucleotide - reduced + Phenylacetaldehyde → Phenylethyl alcohol + Nicotinamide adenine dinucleotide | cytosol_4 | - | HLX46_RS00650 | -
Aryl alcohol dehydrogenase | Phenylethyl alcohol + Nicotinamide adenine dinucleotide → Nicotinamide adenine dinucleotide - reduced + Phenylacetaldehyde | cytosol_4 | - | none (spontaneous) | -
Aldehyde dehydrogenase (phenylacetaldehyde, NAD) | Phenylacetaldehyde + Nicotinamide adenine dinucleotide + H2O → 2 H+ + Nicotinamide adenine dinucleotide - reduced + Phenylacetic acid | cytosol_4 | - | HLX46_RS00205 | -
Phenylacetyl-CoA oxygenase/reductase | Phenylacetyl-CoA + Hydrogen + O2 → 1,2-Dihydroxy-1,2-dihydrophenylacetyl-CoA | cytosol_4 | - | HLX46_RS01840 or HLX46_RS11925 | -
1,2-Dihydroxy-1,2-dihydrophenylacetyl-CoA Hydratase/Isomerase/Ketothiolase complex | Coenzyme A + 2 H2O + 1,2-Dihydroxy-1,2-dihydrophenylacetyl-CoA → H+ + Acetyl-CoA + (3S)-3-Hydroxyadipyl-CoA + Hydrogen | cytosol_4 | - | HLX46_RS07640 | -
Phenylalanine racemase | L-Phenylalanine → 2 H+ + D-phenylalanine | cytosol_4 | - | - | -
D Amino acid dehydrogenase  phe D | 2 H+ + D-phenylalanine + Flavin adenine dinucleotide oxidized + H2O → Flavin adenine dinucleotide reduced + Ammonia + Phenylpyruvate | cytosol_4 | - | - | -
Phenylalanine racemase | 2 H+ + D-phenylalanine → L-Phenylalanine | cytosol_4 | - | HLX46_RS13920 | -
L-Phenylalanine carboxy-lyase | H+ + L-Phenylalanine → CO2 + Phenethylamine | cytosol_4 | - | HLX46_RS03825 | -
Phenethylamine oxidase | Phenethylamine + O2 + H2O → Phenylacetaldehyde + Ammonia + Hydrogen peroxide | cytosol_4 | - | HLX46_RS01640 or HLX46_RS06410 | -
O-succinylhomoserine lyase (L-cysteine) | L-Cysteine + O-Succinyl-L-homoserine → H+ + Succinate + L-Cystathionine | cytosol_4 | - | HLX46_RS02110 and HLX46_RS07355 | -
Cystathionine b-lyase | L-Cystathionine + H2O → L-Homocysteine + Pyruvate + Ammonia | cytosol_4 | - | HLX46_RS08110 | -
Adenosylhomocysteinase | Adenosine + L-Homocysteine → S-Adenosyl-L-homocysteine + H2O | cytosol_4 | - | HLX46_RS00205 or HLX46_RS03060 or HLX46_RS11785 | -
Glutaminase | L-Glutamine + H2O → Ammonia + L-Glutamate | cytosol_4 | - | HLX46_RS10875 or HLX46_RS10880 or (HLX46_RS10875 and HLX46_RS10880) | -
Aromatic amino acid aminotransferase tyrosine | 3-(4-Hydroxyphenyl)pyruvate + L-Tryptophan → Indolepyruvate + L-Tyrosine | cytosol_4 | - | - | -
1-(5-phosphoribosyl)-5-[(5-phosphoribosylamino)methylideneamino)imidazole-4-carboxamide isomerase | 5-[(5-phospho-1-deoxyribulos-1-ylamino)methylideneamino]-1-(5-phosphoribosyl)imidazole-4-carboxamide → 1-(5-Phosphoribosyl)-5-[(5-phosphoribosylamino)methylideneamino]imidazole-4-carboxamide | cytosol_4 | - | HLX46_RS07635 | -
L-aspartate oxidase | L-Aspartate + Nicotinamide adenine dinucleotide phosphate → 2 H+ + Iminoaspartate + Nicotinamide adenine dinucleotide phosphate - reduced | cytosol_4 | - | none (spontaneous) | -
L-aspartate oxidase | L-Aspartate + O2 → H+ + Iminoaspartate + Hydrogen peroxide | cytosol_4 | - | HLX46_RS04860 | -
L-aspartase | L-Aspartate → Ammonia + Fumarate | cytosol_4 | - | HLX46_RS00650 or HLX46_RS10075 | -
Phosphoribosylaminoimidazolesuccinocarboxamide synthase | L-Aspartate + ATP + 5-amino-1-(5-phospho-D-ribosyl)imidazole-4-carboxylate → H+ + (S)-2-[5-Amino-1-(5-phospho-D-ribosyl)imidazole-4-carboxamido]succinate + ADP + Phosphate | cytosol_4 | - | - | -
2 keto 4 methylthiobutyrate transamination | L-Aspartate + 2-keto-4-methylthiobutyrate → Oxaloacetate + L-Methionine | cytosol_4 | - | HLX46_RS07930 | -
Homoserine dehydrogenase (NADPH) | H+ + L-Aspartate 4-semialdehyde + Nicotinamide adenine dinucleotide phosphate - reduced → L-Homoserine + Nicotinamide adenine dinucleotide phosphate | cytosol_4 | - | HLX46_RS11530 | -
Homoserine dehydrogenase (NADPH) | L-Homoserine + Nicotinamide adenine dinucleotide phosphate → H+ + L-Aspartate 4-semialdehyde + Nicotinamide adenine dinucleotide phosphate - reduced | cytosol_4 | - | HLX46_RS06140 | -
Homoserine kinase | ATP + L-Homoserine → H+ + O-Phospho-L-homoserine + ADP | cytosol_4 | - | - | -
Threonine synthase | O-Phospho-L-homoserine + H2O → L-Threonine + Phosphate | cytosol_4 | - | HLX46_RS08235 | -
L threonine kinase | L-Threonine + ATP → H+ + L-Threonine O-3-phosphate + ADP | cytosol_4 | - | HLX46_RS12785 | -
Phospho-threonine phosphatase | L-Threonine O-3-phosphate + H2O → L-Threonine + Phosphate | cytosol_4 | - | HLX46_RS05970 | -
Threonine aldolase | L-Threonine → Glycine + Acetaldehyde | cytosol_4 | - | HLX46_RS13585 | -
Alcohol dehydrogenase  reverse rxn  acetaldehyde   ethanol | H+ + Nicotinamide adenine dinucleotide - reduced + Acetaldehyde → Ethanol + Nicotinamide adenine dinucleotide | cytosol_4 | - | HLX46_RS00205 or HLX46_RS08810 or HLX46_RS12775 or HLX46_RS14610 | -
Alcohol dehydrogenase  reverse rxn  acetaldehyde   ethanol | Ethanol + Nicotinamide adenine dinucleotide → H+ + Nicotinamide adenine dinucleotide - reduced + Acetaldehyde | cytosol_4 | - | HLX46_RS12725 | -
Aldehyde dehydrogenase (acetaldehyde, NAD) | Acetaldehyde + Nicotinamide adenine dinucleotide + H2O → 2 H+ + Nicotinamide adenine dinucleotide - reduced + Acetate | cytosol_4 | - | HLX46_RS03685 or HLX46_RS09100 | -
Aldehyde dehydrogenase (acetaldehyde, NADP) | Nicotinamide adenine dinucleotide phosphate + Acetaldehyde + H2O → 2 H+ + Acetate + Nicotinamide adenine dinucleotide phosphate - reduced | cytosol_4 | - | HLX46_RS03685 or HLX46_RS09100 | -
L-threonine dehydrogenase | L-Threonine + Nicotinamide adenine dinucleotide → H+ + Nicotinamide adenine dinucleotide - reduced + L-2-Amino-3-oxobutanoate | cytosol_4 | - | - | -
L-2-amino-3-oxobutanoate decarboxylation (spontaneous) | H+ + L-2-Amino-3-oxobutanoate → Aminoacetone + CO2 | cytosol_4 | - | - | -
Aminoacetone:oxygen oxidoreductase(deaminating)(flavin-containing) | Aminoacetone + O2 + H2O → Methylglyoxal + Ammonia + Hydrogen peroxide | cytosol_4 | - | HLX46_RS00205 or HLX46_RS03685 or HLX46_RS08810 or HLX46_RS09100 or HLX46_RS12775 | -
Alcohol dehydrogenase (L-lactaldehyde) | H+ + Nicotinamide adenine dinucleotide - reduced + Methylglyoxal → L Arabinitol C5H12O5 + Nicotinamide adenine dinucleotide | cytosol_4 | - | HLX46_RS12725 | -
Alcohol dehydrogenase (L-lactaldehyde) | L Arabinitol C5H12O5 + Nicotinamide adenine dinucleotide → H+ + Nicotinamide adenine dinucleotide - reduced + Methylglyoxal | cytosol_4 | - | HLX46_RS00205 or HLX46_RS03685 or HLX46_RS08810 or HLX46_RS09100 or HLX46_RS12775 or (HLX46_RS10200 and HLX46_RS12775) | -
Lactaldehyde dehydrogenase | L Arabinitol C5H12O5 + Nicotinamide adenine dinucleotide + H2O → 2 H+ + Nicotinamide adenine dinucleotide - reduced + L-Lactate | cytosol_4 | - | HLX46_RS00565 | -
L-Lactate dehydrogenase (ubiquinone) | Ubiquinone-8 + L-Lactate → Ubiquinol-8 + Pyruvate | cytosol_4 | - | HLX46_RS13135 | -
Arabinose reductase | Nicotinamide adenine dinucleotide phosphate + L Arabinitol C5H12O5 → H+ + L-Arabinose + Nicotinamide adenine dinucleotide phosphate - reduced | cytosol_4 | - | HLX46_RS06375 | -
Arabinose reductase | H+ + L-Arabinose + Nicotinamide adenine dinucleotide phosphate - reduced → Nicotinamide adenine dinucleotide phosphate + L Arabinitol C5H12O5 | cytosol_4 | - | HLX46_RS10875 or HLX46_RS10880 or (HLX46_RS10140 and HLX46_RS10535 and HLX46_RS10880) | -
L-allo-threonine dehydrogenase | H+ + L-2-Amino-3-oxobutanoate + Nicotinamide adenine dinucleotide phosphate - reduced → L-Allo-threonine + Nicotinamide adenine dinucleotide phosphate | cytosol_4 | - | HLX46_RS00035 | -
L-allo-threonine dehydrogenase | L-Allo-threonine + Nicotinamide adenine dinucleotide phosphate → H+ + L-2-Amino-3-oxobutanoate + Nicotinamide adenine dinucleotide phosphate - reduced | cytosol_4 | - | HLX46_RS01905 or HLX46_RS12775 | -
L-allo-Threonine Aldolase | L-Allo-threonine → Glycine + Acetaldehyde | cytosol_4 | - | HLX46_RS03070 | -
L-threonine deaminase | L-Threonine → 2-Oxobutanoate + Ammonia | cytosol_4 | - | HLX46_RS08245 | -
Phospho-threonine phosphatase | L-Threonine + Phosphate → L-Threonine O-3-phosphate + H2O | cytosol_4 | - | - | -
Acetylornithine deacetylase | N2-Acetyl-L-ornithine + H2O → Acetate + L Ornithine | cytosol_4 | - | HLX46_RS12875 | -
Ornithine carbamoyltransferase | Carbamoyl phosphate + L Ornithine → H+ + L-Citrulline + Phosphate | cytosol_4 | - | - | -
Ornithine carbamoyltransferase | H+ + L-Citrulline + Phosphate → Carbamoyl phosphate + L Ornithine | cytosol_4 | - | HLX46_RS00125 | -
Ornithine cyclodeaminase | L Ornithine → L-Proline + Ammonia | cytosol_4 | - | HLX46_RS01235 and HLX46_RS08465 | -
Pyridoxine 5'-phosphate synthase | 1-deoxy-D-xylulose 5-phosphate + O-Phospho-4-hydroxy-L-threonine + Nicotinamide adenine dinucleotide → H+ + Nicotinamide adenine dinucleotide - reduced + CO2 + Pyridoxine 5'-phosphate + Phosphate + 2 H2O | cytosol_4 | - | HLX46_RS07900 | -
Pyridoxine 5-phosphate phosphatase | Pyridoxine 5'-phosphate + H2O → Pyridoxine + Phosphate | cytosol_4 | - | - | -
Pyridoxine kinase | ATP + Pyridoxine → H+ + ADP + Pyridoxine 5'-phosphate | cytosol_4 | - | - | -
Pyridoxine oxidase | Pyridoxine + O2 → Pyridoxal + Hydrogen peroxide | cytosol_4 | - | HLX46_RS07635 | -
2,3-diaminopropionate amonnia lyase | H+ + 2,3-diaminopropionate + H2O → Pyruvate + 2 Ammonia | cytosol_4 | - | HLX46_RS04000 or HLX46_RS06575 | -
Glutamate 5 semialdehyde dehydrogenase | H+ + Nicotinamide adenine dinucleotide - reduced + L-Glutamate 5-phosphate → L-Glutamate 5-semialdehyde + Nicotinamide adenine dinucleotide + Phosphate | cytosol_4 | - | HLX46_RS05845 | -
Alanine racemase | D-Alanine → L-Alanine | cytosol_4 | - | - | -
D-alanine-D-alanine ligase (reversible) | H+ + D-Alanyl-D-alanine + ADP + Phosphate → 2 D-Alanine + ATP | cytosol_4 | - | HLX46_RS00205 or HLX46_RS12775 | -
O succinylhomoserine lyase  elimination   reversible | O-Succinyl-L-homoserine + H2O → H+ + 2-Oxobutanoate + Succinate + Ammonia | cytosol_4 | - | HLX46_RS02110 and HLX46_RS07355 | -